# Biosynthesis of secondary metabolites - Desulfarculus baarsii (part 2 of 2)
KEGG pathway dbr01110
Organism: Desulfarculus baarsii (Prokaryotes > Bacteria > Thermodesulfobacteriota > Desulfarculus)
Projected from a reference pathway through KEGG orthologs, so not all of it need apply to this organism.

Further reactions:
* Acetaldehyde <=> Acetate. Acetaldehyde + NAD+ + H2O <=> Acetate + NADH + H+ (R00710, EC 1.2.1.3). Catalysed by aldehyde dehydrogenase (NAD+): Deba_1258.
* Acetate <=> Acetyl-CoA. ATP + Acetate + CoA <=> AMP + Diphosphate + Acetyl-CoA (R00235, EC 6.2.1.1). Catalysed by acetyl-CoA synthetase: Deba_0305, Deba_0585, Deba_2122, Deba_2503, Deba_3187.
* Propanoyl-CoA + Acetyl-CoA <=> 2-Methylacetoacetyl-CoA. Propanoyl-CoA + Acetyl-CoA <=> CoA + 2-Methylacetoacetyl-CoA (R00927, EC 2.3.1.16). Catalysed by acetyl-CoA acyltransferase: Deba_0088, Deba_1864.
* Malonyl-CoA <=> Dodecanoyl-[acyl-carrier protein]. Malonyl-CoA + Acetyl-CoA <=> Dodecanoyl-[acyl-carrier protein] (R11671). Catalysed by 3-oxoacyl-[acyl-carrier protein] reductase: Deba_1430, Deba_2388; [acyl-carrier-protein] S-malonyltransferase: Deba_1955.
* L-Aspartate <=> Oxaloacetate. L-Aspartate + 2-Oxoglutarate <=> Oxaloacetate + L-Glutamate (R00355, EC 2.6.1.1). Catalysed by aspartate aminotransferase: Deba_1979; aspartate aminotransferase: Deba_1734.
* 2,3-Bis-(O-geranylgeranyl)-sn-glycerol 1-phosphate <=> 2,3-Bis-(O-phytanyl)-sn-glycerol 1-phosphate. 2,3-Bis-(O-phytanyl)-sn-glycerol 1-phosphate + 8 NAD+ <=> 2,3-Bis-(O-geranylgeranyl)-sn-glycerol 1-phosphate + 8 NADH + 8 H+ (R10325, EC 1.3.1.101). Catalysed by digeranylgeranylglycerophospholipid reductase: Deba_3038.
* 2,3-Bis-(O-geranylgeranyl)-sn-glycerol 1-phosphate <=> 2,3-Bis-(O-phytanyl)-sn-glycerol 1-phosphate. 2,3-Bis-(O-phytanyl)-sn-glycerol 1-phosphate + 8 NADP+ <=> 2,3-Bis-(O-geranylgeranyl)-sn-glycerol 1-phosphate + 8 NADPH + 8 H+ (R10326, EC 1.3.1.101). Catalysed by digeranylgeranylglycerophospholipid reductase: Deba_3038.
* 2,3-Bis-(O-geranylgeranyl)-sn-glycerol 1-phosphate <=> 2,3-Bis-(O-phytanyl)-sn-glycerol 1-phosphate. 2,3-Bis-(O-phytanyl)-sn-glycerol 1-phosphate + Acceptor <=> 2,3-Bis-(O-geranylgeranyl)-sn-glycerol 1-phosphate + Reduced acceptor (R10331, EC 1.3.7.11). Catalysed by digeranylgeranylglycerophospholipid reductase: Deba_3038.
* Pyruvate <=> Phosphoenolpyruvate. ATP + Pyruvate + H2O <=> AMP + Phosphoenolpyruvate + Orthophosphate (R00199, EC 2.7.9.2). Catalysed by pyruvate, water dikinase: Deba_3064.
* Pyruvate <=> Phosphoenolpyruvate. ATP + Pyruvate <=> ADP + Phosphoenolpyruvate (R00200, EC 2.7.1.40). Catalysed by pyruvate kinase: Deba_1395.
* Pyruvate <=> Acetyl-CoA. Pyruvate + CoA + NAD+ <=> Acetyl-CoA + CO2 + NADH + H+ (R00209, EC 1.2.1.104). Catalysed by dihydrolipoyl dehydrogenase: Deba_2198, Deba_2981; pyruvate dehydrogenase E2 component (dihydrolipoyllysine-residue acetyltransferase): Deba_2980.
* Pyruvate <=> Acetyl-CoA. 2 Reduced ferredoxin + Acetyl-CoA + CO2 + 2 H+ <=> 2 Oxidized ferredoxin + Pyruvate + CoA (R01196, EC 1.2.7.1, 1.2.7.11). Catalysed by pyruvate ferredoxin oxidoreductase alpha subunit: Deba_3202; pyruvate ferredoxin oxidoreductase beta subunit: Deba_3201; pyruvate ferredoxin oxidoreductase delta subunit: Deba_3203; pyruvate ferredoxin oxidoreductase gamma subunit: Deba_3204; 2-oxoglutarate/2-oxoacid ferredoxin oxidoreductase subunit alpha: Deba_1038, Deba_1953, Deba_2361, Deba_2851; 2-oxoglutarate/2-oxoacid ferredoxin oxidoreductase subunit beta: Deba_1037, Deba_1952, Deba_2362, Deba_2850.
* 4-Coumarate <=> 4-Hydroxystyrene. 4-Coumarate <=> 4-Hydroxystyrene + CO2 (R02952, EC 4.1.1.102). Catalysed by flavin prenyltransferase: Deba_0142.
* L-Tyrosine <=> 3-(4-Hydroxyphenyl)pyruvate. L-Tyrosine + 2-Oxoglutarate <=> 3-(4-Hydroxyphenyl)pyruvate + L-Glutamate (R00734, EC 2.6.1.1, 2.6.1.9). Catalysed by aspartate aminotransferase: Deba_1979; histidinol-phosphate aminotransferase: Deba_2712; aspartate aminotransferase: Deba_1734.
* Dimethylallyl diphosphate <=> tRNA containing 6-isopentenyladenosine. Dimethylallyl diphosphate + tRNA adenine <=> Diphosphate + tRNA containing 6-isopentenyladenosine (R01122, EC 2.5.1.75). Catalysed by tRNA dimethylallyltransferase: Deba_0825.
* Chorismate <=> 3-[(1-Carboxyvinyl)oxy]benzoate. Chorismate <=> 3-[(1-Carboxyvinyl)oxy]benzoate + H2O (R10666, EC 4.2.1.151). Catalysed by chorismate dehydratase: Deba_1018.
* 3-[(1-Carboxyvinyl)oxy]benzoate <=> 6-Amino-6-deoxyfutalosine. S-Adenosyl-L-methionine + 3-[(1-Carboxyvinyl)oxy]benzoate + H2O <=> 6-Amino-6-deoxyfutalosine + L-Methionine + HCO3- (R10667, EC 2.5.1.120). Catalysed by aminodeoxyfutalosine synthase: Deba_2194.
* Dehypoxanthine futalosine <=> Cyclic dehypoxanthine futalosine. Dehypoxanthine futalosine + S-Adenosyl-L-methionine <=> Cyclic dehypoxanthine futalosine + 5'-Deoxyadenosine + L-Methionine (R08588, EC 1.21.98.1). Catalysed by cyclic dehypoxanthinyl futalosine synthase: Deba_2195.
* Cyclic dehypoxanthine futalosine <=> 1,4-Dihydroxy-6-naphthoate. Cyclic dehypoxanthine futalosine <=> 1,4-Dihydroxy-6-naphthoate + Glycerone (R08589, EC 4.1.99.29). Catalysed by 5,8-dihydroxy-2-naphthoate synthase: Deba_2374.
* Menaquinone <=> Menaquinol. Menaquinone + H+ + NADH <=> Menaquinol + NAD+ (R02964, EC 1.6.5.2). Catalysed by NAD(P)H dehydrogenase (quinone): Deba_0532; NAD(P)H dehydrogenase (quinone): Deba_1376, Deba_1858.
* 6-Amino-6-deoxyfutalosine <=> Futalosine. 6-Amino-6-deoxyfutalosine + H2O <=> Futalosine + Ammonia (R10695, EC 3.5.4.40). Catalysed by aminodeoxyfutalosine deaminase: Deba_2196.
* Futalosine <=> Dehypoxanthine futalosine. Futalosine + H2O <=> Dehypoxanthine futalosine + Hypoxanthine (R08587, EC 3.2.2.26). Catalysed by futalosine hydrolase: Deba_2375.
* Phylloquinol <=> Phylloquinone. Phylloquinone + NADH + H+ <=> Phylloquinol + NAD+ (R03816, EC 1.6.5.2). Catalysed by NAD(P)H dehydrogenase (quinone): Deba_0532; NAD(P)H dehydrogenase (quinone): Deba_1376, Deba_1858.
* (S)-2-Acetolactate <=> (R)-Acetoin. (S)-2-Acetolactate <=> (R)-Acetoin + CO2 (R02948, EC 4.1.1.5). Catalysed by acetolactate decarboxylase: Deba_0343.
* Diacetyl <=> (S)-Acetoin. Diacetyl + NADH + H+ <=> (S)-Acetoin + NAD+ (R09078, EC 1.1.1.304). Catalysed by meso-butanediol dehydrogenase / (S,S)-butanediol dehydrogenase / diacetyl reductase: Deba_1113.
* 2-Oxoglutarate <=> Succinyl-CoA. 2 Reduced ferredoxin + Succinyl-CoA + CO2 + 2 H+ <=> 2 Oxidized ferredoxin + 2-Oxoglutarate + CoA (R01197, EC 1.2.7.11, 1.2.7.3). Catalysed by 2-oxoglutarate/2-oxoacid ferredoxin oxidoreductase subunit alpha: Deba_1038, Deba_1953, Deba_2361, Deba_2851; 2-oxoglutarate/2-oxoacid ferredoxin oxidoreductase subunit beta: Deba_1037, Deba_1952, Deba_2362, Deba_2850; 2-oxoglutarate ferredoxin oxidoreductase subunit delta: Deba_1954, Deba_2360, Deba_2852; 2-oxoglutarate ferredoxin oxidoreductase subunit gamma: Deba_1951, Deba_2363, Deba_2849.
* 2-Oxoglutarate <=> Succinyl-CoA. 2-Oxoglutarate + CoA + NAD+ <=> Succinyl-CoA + CO2 + NADH + H+ (R08549, EC 1.2.1.105). Catalysed by dihydrolipoyl dehydrogenase: Deba_2198, Deba_2981.
* L-Glutamate <=> 2-Oxoglutarate. 2 L-Glutamate + NADP+ <=> L-Glutamine + 2-Oxoglutarate + NADPH + H+ (R00114, EC 1.4.1.13). Catalysed by glutamate synthase (NADPH) large chain: Deba_1152; glutamate synthase (NADPH) small chain: Deba_1151.
* L-Glutamate <=> L-Glutamyl 5-phosphate. ATP + L-Glutamate <=> ADP + L-Glutamyl 5-phosphate (R00239, EC 2.7.2.11). Catalysed by glutamate 5-kinase: Deba_2402.
* L-Glutamate <=> N-Acetyl-L-glutamate. Acetyl-CoA + L-Glutamate <=> CoA + N-Acetyl-L-glutamate (R00259, EC 2.3.1.1). Catalysed by amino-acid N-acetyltransferase: Deba_2864; glutamate N-acetyltransferase / amino-acid N-acetyltransferase: Deba_2874.
* N-Acetyl-L-glutamate <=> N-Acetyl-L-glutamate 5-phosphate. ATP + N-Acetyl-L-glutamate <=> ADP + N-Acetyl-L-glutamate 5-phosphate (R02649, EC 2.7.2.8). Catalysed by acetylglutamate kinase: Deba_1884.
* L-Glutamate + L-Aspartate 4-semialdehyde <=> 2-Oxoglutarate + L-2,4-Diaminobutanoate (R06977, EC 2.6.1.76). Catalysed by diaminobutyrate-2-oxoglutarate transaminase: Deba_1357.
* Protoporphyrin <=> Magnesium protoporphyrin. ATP + Protoporphyrin + Magnesium cation + H2O <=> ADP + Orthophosphate + Magnesium protoporphyrin + 2 H+ (R03877, EC 6.6.1.1). Catalysed by magnesium chelatase subunit D: Deba_1399, Deba_2520; magnesium chelatase subunit I: Deba_1398, Deba_2519.
* 3-Phospho-D-glycerate <=> 3-Phospho-D-glyceroyl phosphate. ATP + 3-Phospho-D-glycerate <=> ADP + 3-Phospho-D-glyceroyl phosphate (R01512, EC 2.7.2.3). Catalysed by phosphoglycerate kinase: Deba_0117, Deba_1967.
* 3-Phospho-D-glycerate <=> 3-Phosphonooxypyruvate. 3-Phospho-D-glycerate + NAD+ <=> 3-Phosphonooxypyruvate + NADH + H+ (R01513, EC 1.1.1.95). Catalysed by D-3-phosphoglycerate dehydrogenase / 2-oxoglutarate reductase: Deba_0722.
* 2-(2'-Methylthio)ethylmalic acid <=> 3-(2'-Methylthio)ethylmalic acid (R08620, EC 4.2.1.170). Catalysed by 3-isopropylmalate/(R)-2-methylmalate dehydratase large subunit: Deba_0339.
* 2-Oxo-5-methylthiopentanoic acid <=> Homomethionine. 2-Oxo-5-methylthiopentanoic acid + L-Amino acid <=> Homomethionine + 2-Oxo acid (R08622, EC 2.6.1.-). Catalysed by branched-chain amino acid aminotransferase: Deba_0847.
* D-Glycerate <=> 2-Phospho-D-glycerate. D-Glycerate + ATP <=> 2-Phospho-D-glycerate + ADP (R08572, EC 2.7.1.165). Catalysed by glycerate 2-kinase: Deba_0515.
* 2-Phospho-D-glycerate <=> Phosphoenolpyruvate. 2-Phospho-D-glycerate <=> Phosphoenolpyruvate + H2O (R00658, EC 4.2.1.11). Catalysed by enolase 1/2/3: Deba_1998.
* 2-Phospho-D-glycerate <=> 3-Phospho-D-glycerate (R01518, EC 5.4.2.11, 5.4.2.12). Catalysed by 2,3-bisphosphoglycerate-dependent phosphoglycerate mutase: Deba_0570, Deba_1350; 2,3-bisphosphoglycerate-independent phosphoglycerate mutase: Deba_2406; 2,3-bisphosphoglycerate-independent phosphoglycerate mutase: Deba_1383.
* Ammonia <=> L-Glutamine. L-Glutamine + H2O <=> L-Glutamate + Ammonia (R00256, EC 3.5.1.2, 6.3.5.5). Catalysed by carbamoyl-phosphate synthase large subunit: Deba_3126; carbamoyl-phosphate synthase small subunit: Deba_3127; phosphoribosylformylglycinamidine synthase subunit PurQ / glutaminase: Deba_0230.
* L-Proline <=> (S)-1-Pyrroline-5-carboxylate. L-Proline + NAD+ <=> (S)-1-Pyrroline-5-carboxylate + NADH + H+ (R01248, EC 1.5.1.2). Catalysed by pyrroline-5-carboxylate reductase: Deba_1213.
* L-Proline <=> (S)-1-Pyrroline-5-carboxylate. L-Proline + NADP+ <=> (S)-1-Pyrroline-5-carboxylate + NADPH + H+ (R01251, EC 1.5.1.2). Catalysed by pyrroline-5-carboxylate reductase: Deba_1213.
* L-Proline <=> (S)-1-Pyrroline-5-carboxylate. L-Proline + Quinone <=> (S)-1-Pyrroline-5-carboxylate + Hydroquinone (R01253, EC 1.5.5.2). Catalysed by proline dehydrogenase: Deba_0009.
* ATP + Glycerol <=> ADP + sn-Glycerol 3-phosphate (R00847, EC 2.7.1.30). Catalysed by glycerol kinase: Deba_2259.
* Links Glycerol and Glycerone. Glycerol + NAD+ <=> Glycerone + NADH + H+ (R01034, EC 1.1.1.6). Catalysed by glycerol dehydrogenase: Deba_0798.
* Links D-Glyceraldehyde and D-Glycerate. D-Glyceraldehyde + NAD+ + H2O <=> D-Glycerate + NADH + H+ (R01752, EC 1.2.1.3). Catalysed by aldehyde dehydrogenase (NAD+): Deba_1258.
* CDP-diacylglycerol <=> Phosphatidylserine. CDP-diacylglycerol + L-Serine <=> CMP + Phosphatidylserine (R01800, EC 2.7.8.8). Catalysed by CDP-diacylglycerol---serine O-phosphatidyltransferase: Deba_0752.
* Phosphatidylserine <=> Phosphatidylethanolamine. Phosphatidylserine <=> Phosphatidylethanolamine + CO2 (R02055, EC 4.1.1.65). Catalysed by phosphatidylserine decarboxylase: Deba_0619, Deba_0751.
* Phosphatidate <=> CDP-diacylglycerol. CTP + Phosphatidate <=> Diphosphate + CDP-diacylglycerol (R01799, EC 2.7.7.41). Catalysed by phosphatidate cytidylyltransferase: Deba_0745.
* Phosphatidate <=> 1-Acyl-sn-glycerol 3-phosphate. Phosphatidate + CoA <=> 1-Acyl-sn-glycerol 3-phosphate + Acyl-CoA (R02241, EC 2.3.1.51). Catalysed by 1-acyl-sn-glycerol-3-phosphate acyltransferase: Deba_0131, Deba_1107.
* ADP <=> ATP. ATP + NDP <=> ADP + Nucleoside triphosphate (R00331, EC 2.7.4.6). Catalysed by nucleoside-diphosphate kinase: Deba_2437.
* L-Glutamate 5-semialdehyde <=> L-Glutamyl 5-phosphate. L-Glutamate 5-semialdehyde + Orthophosphate + NADP+ <=> L-Glutamyl 5-phosphate + NADPH + H+ (R03313, EC 1.2.1.41). Catalysed by glutamate-5-semialdehyde dehydrogenase: Deba_2403.
* N-Acetyl-L-glutamate 5-semialdehyde <=> N-Acetyl-L-glutamate 5-phosphate. N-Acetyl-L-glutamate 5-semialdehyde + Orthophosphate + NADP+ <=> N-Acetyl-L-glutamate 5-phosphate + NADPH + H+ (R03443, EC 1.2.1.38). Catalysed by N-acetyl-gamma-glutamyl-phosphate reductase: Deba_0821.
* S-Adenosylmethioninamine + Putrescine <=> Spermidine. S-Adenosylmethioninamine + Putrescine <=> 5'-Methylthioadenosine + Spermidine (R01920, EC 2.5.1.16). Catalysed by spermidine synthase: Deba_0584, Deba_3109.
* sn-Glycerol 3-phosphate <=> Glycerone phosphate. sn-Glycerol 3-phosphate + NAD+ <=> Glycerone phosphate + NADH + H+ (R00842, EC 1.1.1.94). Catalysed by glycerol-3-phosphate dehydrogenase (NAD(P)+): Deba_0262.
* sn-Glycerol 3-phosphate <=> Glycerone phosphate. sn-Glycerol 3-phosphate + NADP+ <=> Glycerone phosphate + NADPH + H+ (R00844, EC 1.1.1.94). Catalysed by glycerol-3-phosphate dehydrogenase (NAD(P)+): Deba_0262.
* sn-Glycerol 3-phosphate <=> Glycerone phosphate. sn-Glycerol 3-phosphate + FAD <=> Glycerone phosphate + FADH2 (R00848, EC 1.1.5.3). Catalysed by glycerol-3-phosphate dehydrogenase: Deba_1506, Deba_1562, Deba_3012.
* sn-Glycerol 3-phosphate <=> 1-Acyl-sn-glycerol 3-phosphate. Acyl phosphate + sn-Glycerol 3-phosphate <=> 1-Acyl-sn-glycerol 3-phosphate + Orthophosphate (R12241, EC 2.3.1.275). Catalysed by acyl phosphate:glycerol-3-phosphate acyltransferase: Deba_1079.
* D-Ribulose 5-phosphate <=> D-Xylulose 5-phosphate (R01529, EC 5.1.3.1). Catalysed by ribulose-phosphate 3-epimerase: Deba_0366.
* 2-Polyprenyl-6-methoxy-1,4-benzoquinone <=> 2-Polyprenyl-3-methyl-6-methoxy-1,4-benzoquinone. 2-Polyprenyl-6-methoxy-1,4-benzoquinone + S-Adenosyl-L-methionine <=> 2-Polyprenyl-3-methyl-6-methoxy-1,4-benzoquinone + S-Adenosyl-L-homocysteine (R08774). Catalysed by demethylmenaquinone methyltransferase / 2-methoxy-6-polyprenyl-1,4-benzoquinol methylase: Deba_2806.
* D-Fructose 6-phosphate <=> D-Fructose 1,6-bisphosphate. ATP + D-Fructose 6-phosphate <=> ADP + D-Fructose 1,6-bisphosphate (R00756, EC 2.7.1.11). Catalysed by 6-phosphofructokinase 1: Deba_0708.
* D-Fructose 1,6-bisphosphate <=> Glycerone phosphate + D-Glyceraldehyde 3-phosphate (R01068, EC 4.1.2.13). Catalysed by fructose-bisphosphate aldolase, class II: Deba_2234.
* D-Glyceraldehyde 3-phosphate <=> Glycerone phosphate (R01015, EC 5.3.1.1). Catalysed by triosephosphate isomerase (TIM): Deba_1968.
* D-Glyceraldehyde 3-phosphate <=> 3-Phospho-D-glyceroyl phosphate. D-Glyceraldehyde 3-phosphate + Orthophosphate + NAD+ <=> 3-Phospho-D-glyceroyl phosphate + NADH + H+ (R01061, EC 1.2.1.12). Catalysed by glyceraldehyde 3-phosphate dehydrogenase (phosphorylating): Deba_0537.
* D-Glyceraldehyde 3-phosphate + D-Fructose 6-phosphate <=> D-Erythrose 4-phosphate + D-Xylulose 5-phosphate. D-Fructose 6-phosphate + D-Glyceraldehyde 3-phosphate <=> D-Erythrose 4-phosphate + D-Xylulose 5-phosphate (R01067, EC 2.2.1.1). Catalysed by transketolase: Deba_0224, Deba_2159, Deba_2160.
* D-Glyceraldehyde 3-phosphate + Sedoheptulose 7-phosphate <=> D-Xylulose 5-phosphate + D-Ribose 5-phosphate. Sedoheptulose 7-phosphate + D-Glyceraldehyde 3-phosphate <=> D-Ribose 5-phosphate + D-Xylulose 5-phosphate (R01641, EC 2.2.1.1). Catalysed by transketolase: Deba_0224, Deba_2159, Deba_2160.
* D-Ribose 5-phosphate <=> 5-Phospho-alpha-D-ribose 1-diphosphate. ATP + D-Ribose 5-phosphate <=> AMP + 5-Phospho-alpha-D-ribose 1-diphosphate (R01049, EC 2.7.6.1). Catalysed by ribose-phosphate pyrophosphokinase: Deba_0727.
* D-Ribose 5-phosphate <=> D-Ribulose 5-phosphate (R01056, EC 5.3.1.6). Catalysed by ribose 5-phosphate isomerase B: Deba_2385.
* D-Glyceraldehyde 3-phosphate + Sedoheptulose 7-phosphate <=> D-Erythrose 4-phosphate + D-Fructose 6-phosphate. Sedoheptulose 7-phosphate + D-Glyceraldehyde 3-phosphate <=> D-Erythrose 4-phosphate + D-Fructose 6-phosphate (R08575, EC 2.2.1.2). Catalysed by transaldolase: Deba_1870.
* D-Fructose 6-phosphate <=> D-Fructose 1,6-bisphosphate. D-Fructose 1,6-bisphosphate + H2O <=> D-Fructose 6-phosphate + Orthophosphate (R00762, EC 3.1.3.11). Catalysed by fructose-1,6-bisphosphatase I: Deba_0942.
* 2-Oxoadipate <=> Glutaryl-CoA. 2-Oxoadipate + CoA + NAD+ <=> Glutaryl-CoA + CO2 + NADH + H+ (R01933, EC 1.2.1.-). Catalysed by dihydrolipoyl dehydrogenase: Deba_2198, Deba_2981.
* Indole <=> L-Tryptophan. L-Serine + Indole <=> L-Tryptophan + H2O (R00674, EC 4.2.1.20). Catalysed by tryptophan synthase alpha chain: Deba_0632; tryptophan synthase beta chain: Deba_0633; tryptophan synthase beta chain: Deba_0300.
* S-Adenosyl-L-methionine <=> S-Adenosylmethioninamine. S-Adenosyl-L-methionine + H+ <=> S-Adenosylmethioninamine + CO2 (R00178, EC 4.1.1.50). Catalysed by S-adenosylmethionine decarboxylase: Deba_3110.
* L-Arginine <=> Agmatine. L-Arginine <=> Agmatine + CO2 (R00566, EC 4.1.1.19). Catalysed by arginine decarboxylase: Deba_0143.
* Agmatine <=> Putrescine. Agmatine + H2O <=> Putrescine + Urea (R01157, EC 3.5.3.11). Catalysed by agmatinase: Deba_0052.
* N1-(3-Aminopropyl)agmatine <=> Spermidine. N1-(3-Aminopropyl)agmatine + H2O <=> Spermidine + Urea (R10347, EC 3.5.3.24). Catalysed by N1-aminopropylagmatine ureohydrolase: Deba_0052.
* Propanoyl-CoA <=> (S)-Methylmalonyl-CoA. ATP + Propanoyl-CoA + HCO3- <=> ADP + Orthophosphate + (S)-Methylmalonyl-CoA (R01859, EC 6.4.1.3). Catalysed by propionyl-CoA carboxylase beta subunit: Deba_0881.
* Isocitrate <=> Oxalosuccinate. Isocitrate + NADP+ <=> Oxalosuccinate + NADPH + H+ (R01899, EC 1.1.1.42). Catalysed by isocitrate dehydrogenase: Deba_1275.
* Oxalosuccinate <=> 2-Oxoglutarate. Oxalosuccinate <=> 2-Oxoglutarate + CO2 (R00268, EC 1.1.1.42). Catalysed by isocitrate dehydrogenase: Deba_1275.
* (S)-Malate <=> Fumarate. (S)-Malate <=> Fumarate + H2O (R01082, EC 4.2.1.2). Catalysed by fumarate hydratase subunit alpha: Deba_1093; fumarate hydratase subunit beta: Deba_1092.
* D-Glucose 1-phosphate <=> alpha-D-Glucose 6-phosphate (R00959, EC 5.4.2.2). Catalysed by phosphoglucomutase: Deba_0121; phosphomannomutase / phosphoglucomutase: Deba_2695.
* alpha-D-Glucose 6-phosphate <=> beta-D-Glucose 6-phosphate (R02739, EC 5.3.1.9). Catalysed by glucose-6-phosphate isomerase: Deba_1918.
* beta-D-Glucose 6-phosphate <=> D-Glucono-1,5-lactone 6-phosphate. beta-D-Glucose 6-phosphate + NADP+ <=> D-Glucono-1,5-lactone 6-phosphate + NADPH + H+ (R02736, EC 1.1.1.363, 1.1.1.49). Catalysed by glucose-6-phosphate 1-dehydrogenase: Deba_0223.
* D-Glucono-1,5-lactone 6-phosphate <=> 6-Phospho-D-gluconate. D-Glucono-1,5-lactone 6-phosphate + H2O <=> 6-Phospho-D-gluconate (R02035, EC 3.1.1.31). Catalysed by 6-phosphogluconolactonase: Deba_0222.
* 6-Phospho-D-gluconate <=> D-Ribulose 5-phosphate. 6-Phospho-D-gluconate + NADP+ <=> D-Ribulose 5-phosphate + CO2 + NADPH + H+ (R01528, EC 1.1.1.44). Catalysed by 6-phosphogluconate dehydrogenase: Deba_3180.
* 6-Phospho-D-gluconate <=> D-Ribulose 5-phosphate. 6-Phospho-D-gluconate + NAD+ <=> D-Ribulose 5-phosphate + CO2 + NADH + H+ (R10221, EC 1.1.1.343). Catalysed by 6-phosphogluconate dehydrogenase: Deba_3180.
* beta-D-Glucose 6-phosphate <=> D-Glucono-1,5-lactone 6-phosphate. beta-D-Glucose 6-phosphate + NAD+ <=> D-Glucono-1,5-lactone 6-phosphate + NADH + H+ (R10907, EC 1.1.1.363). Catalysed by glucose-6-phosphate 1-dehydrogenase: Deba_0223.
* alpha-D-Glucose 6-phosphate <=> beta-D-Fructose 6-phosphate (R02740, EC 5.3.1.9). Catalysed by glucose-6-phosphate isomerase: Deba_1918.
* alpha-D-Glucose 6-phosphate <=> D-Fructose 6-phosphate (R13199, EC 5.3.1.9). Catalysed by glucose-6-phosphate isomerase: Deba_1918.
* D-Glucose 1-phosphate <=> D-Glucose 6-phosphate (R08639, EC 5.4.2.2). Catalysed by phosphoglucomutase: Deba_0121; phosphomannomutase / phosphoglucomutase: Deba_2695.
* D-Glucose 6-phosphate <=> D-Glucose. ATP + D-Glucose <=> ADP + D-Glucose 6-phosphate (R00299, EC 2.7.1.2). Catalysed by glucokinase: Deba_0396.
* D-Glucose 6-phosphate <=> D-Fructose 6-phosphate (R00771, EC 5.3.1.9). Catalysed by glucose-6-phosphate isomerase: Deba_1918.
* 1D-myo-Inositol 3-phosphate <=> myo-Inositol. 1D-myo-Inositol 3-phosphate + H2O <=> myo-Inositol + Orthophosphate (R01187, EC 3.1.3.25). Catalysed by myo-inositol-1(or 4)-monophosphatase: Deba_0867.
* Starch <=> D-Glucose 1-phosphate. Starch + Orthophosphate <=> Amylose + D-Glucose 1-phosphate (R02111, EC 2.4.1.1). Catalysed by glycogen phosphorylase: Deba_2690; 4-alpha-glucanotransferase: Deba_0502.
* L-Homoserine <=> O-Succinyl-L-homoserine. Succinyl-CoA + L-Homoserine <=> CoA + O-Succinyl-L-homoserine (R01777, EC 2.3.1.46). Catalysed by homoserine O-acetyltransferase/O-succinyltransferase: Deba_2497.
* Succinate <=> Succinyl-CoA. ATP + Succinate + CoA <=> ADP + Orthophosphate + Succinyl-CoA (R00405, EC 6.2.1.5). Catalysed by succinyl-CoA synthetase alpha subunit: Deba_1184; succinyl-CoA synthetase beta subunit: Deba_1185.
* Succinate <=> Fumarate. Quinone + Succinate <=> Hydroquinone + Fumarate (R02164, EC 1.3.5.1). Catalysed by succinate dehydrogenase flavoprotein subunit: Deba_1089; succinate dehydrogenase iron-sulfur subunit: Deba_1088; succinate dehydrogenase cytochrome b subunit: Deba_1091; succinate dehydrogenase membrane anchor subunit: Deba_1090.
* Penicillin <=> 6-Aminopenicillanate. Penicillin + H2O <=> Carboxylate + 6-Aminopenicillanate (R02170, EC 3.5.1.11). Catalysed by penicillin G amidase: Deba_0128.
* Penicillin <=> Penicilloic acid. Penicillin + H2O <=> Penicilloic acid (R06363, EC 3.5.2.6). Catalysed by beta-lactamase class A: Deba_2488.
* Aminofructose 6-phosphate <=> Iminoerythrose 4-phosphate. Aminofructose 6-phosphate + D-Ribose 5-phosphate <=> Iminoerythrose 4-phosphate + Sedoheptulose 7-phosphate (R06590, EC 2.2.1.1). Catalysed by transketolase: Deba_0224, Deba_2159, Deba_2160.
* AMP <=> ADP. ATP + AMP <=> 2 ADP (R00127, EC 2.7.4.3). Catalysed by adenylate kinase: Deba_2917.
* IMP <=> 1-(5'-Phosphoribosyl)-5-formamido-4-imidazolecarboxamide. IMP + H2O <=> 1-(5'-Phosphoribosyl)-5-formamido-4-imidazolecarboxamide (R01127, EC 3.5.4.10). Catalysed by phosphoribosylaminoimidazolecarboxamide formyltransferase / IMP cyclohydrolase: Deba_0169, Deba_2617.
* IMP <=> Xanthosine 5'-phosphate. IMP + NAD+ + H2O <=> Xanthosine 5'-phosphate + NADH + H+ (R01130, EC 1.1.1.205). Catalysed by IMP dehydrogenase: Deba_2371.
* Xanthosine 5'-phosphate <=> Xanthine. Xanthosine 5'-phosphate + Diphosphate <=> Xanthine + 5-Phospho-alpha-D-ribose 1-diphosphate (R02142, EC 2.4.2.8). Catalysed by hypoxanthine phosphoribosyltransferase: Deba_1086.
* Xanthosine 5'-phosphate <=> Xanthosine. Xanthosine 5'-phosphate + H2O <=> Xanthosine + Orthophosphate (R02719, EC 3.1.3.5). Catalysed by 5'/3'-nucleotidase: Deba_0446.
* Xanthosine <=> Xanthine. Xanthosine + Orthophosphate <=> Xanthine + alpha-D-Ribose 1-phosphate (R02297, EC 2.4.2.1). Catalysed by purine-nucleoside phosphorylase: Deba_0374.
* Sulfate <=> Adenylyl sulfate. ATP + Sulfate <=> Diphosphate + Adenylyl sulfate (R00529, EC 2.7.7.4). Catalysed by sulfate adenylyltransferase: Deba_0424.
* L-Asparagine <=> L-Aspartate. ATP + L-Aspartate + L-Glutamine + H2O <=> AMP + Diphosphate + L-Asparagine + L-Glutamate (R00578, EC 6.3.5.4). Catalysed by asparagine synthase (glutamine-hydrolysing): Deba_3080.
* 5-Phosphoribosylamine <=> 5-Phospho-alpha-D-ribose 1-diphosphate. 5-Phosphoribosylamine + Diphosphate + L-Glutamate <=> L-Glutamine + 5-Phospho-alpha-D-ribose 1-diphosphate + H2O (R01072, EC 2.4.2.14). Catalysed by amidophosphoribosyltransferase: Deba_3125.
* L-Leucine <=> 4-Methyl-2-oxopentanoate. L-Leucine + 2-Oxoglutarate <=> 4-Methyl-2-oxopentanoate + L-Glutamate (R01090, EC 2.6.1.42). Catalysed by branched-chain amino acid aminotransferase: Deba_0847.
* Butanoyl-CoA <=> Crotonoyl-CoA. Butanoyl-CoA + FAD <=> FADH2 + Crotonoyl-CoA (R01175, EC 1.3.8.7). Catalysed by acyl-CoA dehydrogenase: Deba_1502, Deba_1703, Deba_3130.
* beta-D-Glucose <=> beta-D-Glucose 6-phosphate. ATP + beta-D-Glucose <=> ADP + beta-D-Glucose 6-phosphate (R01600, EC 2.7.1.2). Catalysed by glucokinase: Deba_0396.
* Apo-[acyl-carrier protein] <=> Acyl-carrier protein. CoA + Apo-[acyl-carrier protein] <=> Adenosine 3',5'-bisphosphate + Acyl-carrier protein (R01625, EC 2.7.8.7). Catalysed by holo-[acyl-carrier protein] synthase: Deba_0947.
* alpha-D-Glucose <=> alpha-D-Glucose 6-phosphate. ATP + alpha-D-Glucose <=> ADP + alpha-D-Glucose 6-phosphate (R01786, EC 2.7.1.2). Catalysed by glucokinase: Deba_0396.
* (S)-3-Hydroxybutanoyl-CoA <=> Acetoacetyl-CoA. (S)-3-Hydroxybutanoyl-CoA + NAD+ <=> Acetoacetyl-CoA + NADH + H+ (R01975, EC 1.1.1.35). Catalysed by 3-hydroxyacyl-CoA dehydrogenase / enoyl-CoA hydratase / 3-hydroxybutyryl-CoA epimerase: Deba_0032, Deba_0086.
* N-Acetylornithine <=> N-Acetyl-L-glutamate 5-semialdehyde. N-Acetylornithine + 2-Oxoglutarate <=> N-Acetyl-L-glutamate 5-semialdehyde + L-Glutamate (R02283, EC 2.6.1.11). Catalysed by acetylornithine/N-succinyldiaminopimelate aminotransferase: Deba_1883.
* (R,R)-Butane-2,3-diol <=> (R)-Acetoin. (R,R)-Butane-2,3-diol + NAD+ <=> (R)-Acetoin + NADH + H+ (R02946, EC 1.1.1.4). Catalysed by (R,R)-butanediol dehydrogenase / meso-butanediol dehydrogenase / diacetyl reductase: Deba_2976.
* (S)-3-Hydroxybutanoyl-CoA <=> Crotonoyl-CoA. (S)-3-Hydroxybutanoyl-CoA <=> Crotonoyl-CoA + H2O (R03026, EC 4.2.1.150, 4.2.1.17). Catalysed by short-chain-enoyl-CoA hydratase: Deba_1292, Deba_2448; 3-hydroxyacyl-CoA dehydrogenase / enoyl-CoA hydratase / 3-hydroxybutyryl-CoA epimerase: Deba_0032, Deba_0086.
* (S)-2-Methylbutanoyl-CoA <=> 2-Methylbut-2-enoyl-CoA. (S)-2-Methylbutanoyl-CoA + Acceptor <=> 2-Methylbut-2-enoyl-CoA + Reduced acceptor (R03172, EC 1.3.8.5, 1.3.8.7). Catalysed by acyl-CoA dehydrogenase: Deba_1502, Deba_1703, Deba_3130; short-chain 2-methylacyl-CoA dehydrogenase: Deba_1947.
* (S,S)-Butane-2,3-diol <=> (S)-Acetoin. (S,S)-Butane-2,3-diol + NAD+ <=> (S)-Acetoin + NADH + H+ (R03707, EC 1.1.1.76). Catalysed by meso-butanediol dehydrogenase / (S,S)-butanediol dehydrogenase / diacetyl reductase: Deba_1113.
* 5-Phosphoribosylamine <=> 5'-Phosphoribosylglycinamide. ATP + 5-Phosphoribosylamine + Glycine <=> ADP + Orthophosphate + 5'-Phosphoribosylglycinamide (R04144, EC 6.3.4.13). Catalysed by phosphoribosylamine---glycine ligase: Deba_0168.
* 5'-Phosphoribosylglycinamide <=> 5'-Phosphoribosyl-N-formylglycinamide. 10-Formyltetrahydrofolate + 5'-Phosphoribosylglycinamide <=> Tetrahydrofolate + 5'-Phosphoribosyl-N-formylglycinamide (R04325, EC 2.1.2.2). Catalysed by phosphoribosylglycinamide formyltransferase 1: Deba_0579.
* 5'-Phosphoribosyl-N-formylglycinamide <=> 2-(Formamido)-N1-(5'-phosphoribosyl)acetamidine. ATP + 5'-Phosphoribosyl-N-formylglycinamide + L-Glutamine + H2O <=> ADP + Orthophosphate + 2-(Formamido)-N1-(5'-phosphoribosyl)acetamidine + L-Glutamate (R04463, EC 6.3.5.3). Catalysed by phosphoribosylformylglycinamidine synthase subunit PurQ / glutaminase: Deba_0230; phosphoribosylformylglycinamidine synthase subunit PurSL: Deba_0229.
* 2-(Formamido)-N1-(5'-phosphoribosyl)acetamidine <=> Aminoimidazole ribotide. ATP + 2-(Formamido)-N1-(5'-phosphoribosyl)acetamidine <=> ADP + Orthophosphate + Aminoimidazole ribotide (R04208, EC 6.3.3.1). Catalysed by phosphoribosylformylglycinamidine cyclo-ligase: Deba_1249.
* 1-(5-Phospho-D-ribosyl)-5-amino-4-imidazolecarboxylate <=> 1-(5'-Phosphoribosyl)-5-amino-4-(N-succinocarboxamide)-imidazole. ATP + 1-(5-Phospho-D-ribosyl)-5-amino-4-imidazolecarboxylate + L-Aspartate <=> ADP + Orthophosphate + 1-(5'-Phosphoribosyl)-5-amino-4-(N-succinocarboxamide)-imidazole (R04591, EC 6.3.2.6). Catalysed by phosphoribosylaminoimidazole-succinocarboxamide synthase: Deba_1365.
* 1-(5'-Phosphoribosyl)-5-amino-4-(N-succinocarboxamide)-imidazole <=> 1-(5'-Phosphoribosyl)-5-amino-4-imidazolecarboxamide. 1-(5'-Phosphoribosyl)-5-amino-4-(N-succinocarboxamide)-imidazole <=> Fumarate + 1-(5'-Phosphoribosyl)-5-amino-4-imidazolecarboxamide (R04559, EC 4.3.2.2). Catalysed by adenylosuccinate lyase: Deba_0652.
* 1-(5'-Phosphoribosyl)-5-amino-4-imidazolecarboxamide <=> 1-(5'-Phosphoribosyl)-5-formamido-4-imidazolecarboxamide. 10-Formyltetrahydrofolate + 1-(5'-Phosphoribosyl)-5-amino-4-imidazolecarboxamide <=> Tetrahydrofolate + 1-(5'-Phosphoribosyl)-5-formamido-4-imidazolecarboxamide (R04560, EC 2.1.2.3). Catalysed by phosphoribosylaminoimidazolecarboxamide formyltransferase / IMP cyclohydrolase: Deba_0169, Deba_2617.
* (2S,3S)-3-Hydroxy-2-methylbutanoyl-CoA <=> 2-Methylacetoacetyl-CoA. (2S,3S)-3-Hydroxy-2-methylbutanoyl-CoA + NAD+ <=> 2-Methylacetoacetyl-CoA + NADH + H+ (R04203, EC 1.1.1.35). Catalysed by 3-hydroxyacyl-CoA dehydrogenase / enoyl-CoA hydratase / 3-hydroxybutyryl-CoA epimerase: Deba_0032, Deba_0086.
* (2S,3S)-3-Hydroxy-2-methylbutanoyl-CoA <=> 2-Methylbut-2-enoyl-CoA. (2S,3S)-3-Hydroxy-2-methylbutanoyl-CoA <=> 2-Methylbut-2-enoyl-CoA + H2O (R04204, EC 4.2.1.17). Catalysed by 3-hydroxyacyl-CoA dehydrogenase / enoyl-CoA hydratase / 3-hydroxybutyryl-CoA epimerase: Deba_0032, Deba_0086.
* 2-Octaprenyl-6-methoxy-1,4-benzoquinone <=> 2-Octaprenyl-3-methyl-6-methoxy-1,4-benzoquinone. 2-Octaprenyl-6-methoxy-1,4-benzoquinone + S-Adenosyl-L-methionine <=> 2-Octaprenyl-3-methyl-6-methoxy-1,4-benzoquinone + S-Adenosyl-L-homocysteine (R04990). Catalysed by demethylmenaquinone methyltransferase / 2-methoxy-6-polyprenyl-1,4-benzoquinol methylase: Deba_2806.
* meso-2,3-Butanediol <=> (S)-Acetoin. meso-2,3-Butanediol + NAD+ <=> (S)-Acetoin + NADH + H+ (R10504, EC 1.1.1.-). Catalysed by (R,R)-butanediol dehydrogenase / meso-butanediol dehydrogenase / diacetyl reductase: Deba_2976.
* meso-2,3-Butanediol <=> (R)-Acetoin. meso-2,3-Butanediol + NAD+ <=> (R)-Acetoin + NADH + H+ (R10505, EC 1.1.1.-). Catalysed by meso-butanediol dehydrogenase / (S,S)-butanediol dehydrogenase / diacetyl reductase: Deba_1113.
* Links UDP-glucose and UDP-6-sulfoquinovose. UDP-glucose + Sulfite <=> UDP-6-sulfoquinovose + H2O (R05775, EC 3.13.1.1). Catalysed by UDP-sulfoquinovose synthase: Deba_0024.
* Enzyme N6-(dihydrolipoyl)lysine + NAD+ <=> Enzyme N6-(lipoyl)lysine + NADH + H+ (R07618, EC 1.8.1.4). Catalysed by dihydrolipoyl dehydrogenase: Deba_2198, Deba_2981.

Other genes on the map:
* Deba_1385: pyruvate, phosphate dikinase [K01006; EC 2.7.9.1]
* Deba_2392: fatty acid/phospholipid synthesis protein PlsX [K03621; EC 2.3.1.274]

Modules complete in this genome:
* Lysine biosynthesis, DAP aminotransferase pathway, aspartate => lysine (M00527)
* Valine/isoleucine biosynthesis, pyruvate => valine / 2-oxobutanoate => isoleucine (M00019)
* Cysteine biosynthesis, serine => cysteine (M00021)
* Shikimate pathway, phosphoenolpyruvate + erythrose-4P => chorismate (M00022)
* Tryptophan biosynthesis, chorismate => tryptophan (M00023)
* C10-C20 isoprenoid biosynthesis, bacteria (M00364)
* Pantothenate biosynthesis, valine/L-aspartate => pantothenate (M00119)
* Leucine biosynthesis, 2-oxoisovalerate => 2-oxoisocaproate (M00432)
* dTDP-L-Rha biosynthesis, Glc-1P => dTDP-L-Rha (M00793)
